Path2Models BMID000000141726: Butirosin and neomycin biosynthesis
Organism: Bacteroides thetaiotaomicron (strain ATCC 29148 / DSM 2079 / NCTC 10582 / E50 / VPI-5482)
2 reactions and 5 genes.
The model assigns no subsystems; reactions are grouped by the KEGG pathway of their KEGG reaction, so a group may be only a fragment of its pathway. Arrows are two-way because the pipeline did not curate directions.

1. ATP:D-glucose 6-phosphotransferase (MNXR2720_i), EC 2.7.1.1, 2.7.1.2
   H(+) + beta-D-glucose 6-phosphate(2-) + ADP <-> ATP + D-glucopyranose  (intracellular)
   Genes: BT_2493 or BT_3600 or BT_4654 or BT_2430

2. FMNH2:NAD+ oxidoreductase (MNXR55427_i), EC 1.5.1.-, 1.5.1.29, 1.5.1.39, 1.5.1.41, 1.5.1.42
   2 H(+) + NADH(2-) + flavin mononucleotide <-> FMNH2 + NAD(+)  (intracellular)
   Genes: MetaCyc_GJXV_2107_MONOMER

Genes: BT_2493, BT_3600, BT_4654, BT_2430, MetaCyc_GJXV_2107_MONOMER